Aminoacyl-tRNA biosynthesis in an organism that the file does not name
Subsystem of halo_keggmodel_10 (Halo-GEM), a genome-scale metabolic model of an organism that the file does not name. It holds 24 reactions and 27 genes.

1. L-Tyrosine:tRNA(Tyr) ligase (AMP-forming), EC 6.1.1.1
   ATP + L-Tyrosine + tRNA(Tyr) -> Diphosphate + AMP + L-Tyrosyl-tRNA(Tyr)  (system)
   Genes: g2322
   Note: Included by getKEGGModelFromOrganism (using HMMs)

2. L-Alanine:tRNA(Ala) ligase (AMP-forming), EC 6.1.1.7
   ATP + L-Alanine + tRNA(Ala) -> Diphosphate + AMP + L-Alanyl-tRNA  (system)
   Genes: g2699
   Note: Included by getKEGGModelFromOrganism (using HMMs)

3. L-Arginine:tRNA(Arg) ligase (AMP-forming), EC 6.1.1.19
   ATP + L-Arginine + tRNA(Arg) -> Diphosphate + AMP + L-Arginyl-tRNA(Arg)  (system)
   Genes: g1188
   Note: Included by getKEGGModelFromOrganism (using HMMs)

4. L-Cysteine:tRNA(Cys) ligase (AMP-forming), EC 6.1.1.16
   ATP + L-Cysteine + tRNA(Cys) -> Diphosphate + AMP + L-Cysteinyl-tRNA(Cys)  (system)
   Genes: g3751
   Note: Included by getKEGGModelFromOrganism (using HMMs)

5. L-Glutamate:tRNA(Gln) ligase (AMP-forming), EC 6.1.1.24
   ATP + L-Glutamate + tRNA(Gln) <-> Diphosphate + AMP + L-Glutamyl-tRNA(Gln)  (system)
   Genes: g3024
   Note: Included by getKEGGModelFromOrganism (using HMMs)

6. Glu-tRNA(Gln):L-glutamine amido-ligase(ADP-forming), EC 6.3.5.7
   ADP + Orthophosphate + L-Glutamate + Glutaminyl-tRNA <-> H2O + ATP + L-Glutamine + L-Glutamyl-tRNA(Gln)  (system)
   Genes: g0411 or g0482 or g0412 or g0410
   Note: Included by getKEGGModelFromOrganism (using HMMs)

7. L-Glutamine:tRNA(Gln) ligase (AMP-forming), EC 6.1.1.18
   ATP + L-Glutamine + tRNA(Gln) <-> Diphosphate + AMP + Glutaminyl-tRNA  (system)
   Genes: g3750
   Note: Included by getKEGGModelFromOrganism (using HMMs)

8. glycine:tRNA(Gly) ligase (AMP-forming), EC 6.1.1.14
   ATP + Glycine + tRNA(Gly) -> Diphosphate + AMP + Glycyl-tRNA(Gly)  (system)
   Genes: g1934 or g1933
   Note: Included by getKEGGModelFromOrganism (using HMMs)

9. L-Histidine:tRNA(His) ligase (AMP-forming), EC 6.1.1.21
   ATP + L-Histidine + tRNA(His) -> Diphosphate + AMP + L-Histidyl-tRNA(His)  (system)
   Genes: g2606
   Note: Included by getKEGGModelFromOrganism (using HMMs)

10. L-Isoleucine:tRNA(Ile) ligase (AMP-forming), EC 6.1.1.5
   ATP + L-Isoleucine + tRNA(Ile) -> Diphosphate + AMP + L-Isoleucyl-tRNA(Ile)  (system)
   Genes: g1338
   Note: Included by getKEGGModelFromOrganism (using HMMs)

11. L-Leucine:tRNA(Leu) ligase (AMP-forming), EC 6.1.1.4
   ATP + L-Leucine + tRNA(Leu) -> Diphosphate + AMP + L-Leucyl-tRNA  (system)
   Genes: g3593
   Note: Included by getKEGGModelFromOrganism (using HMMs)

12. L-lysine:tRNALys ligase (AMP-forming), EC 6.1.1.6
   ATP + L-Lysine + tRNA(Lys) -> Diphosphate + AMP + L-Lysyl-tRNA  (system)
   Genes: g2419
   Note: Included by getKEGGModelFromOrganism (using HMMs)

13. L-Methionine:tRNAMet ligase (AMP-forming), EC 6.1.1.10
   ATP + L-Methionine + tRNA(Met) -> Diphosphate + AMP + L-Methionyl-tRNA  (system)
   Genes: g0047
   Note: Included by getKEGGModelFromOrganism (using HMMs)

14. 10-Formyltetrahydrofolate:L-methionyl-tRNA N-formyltransferase, EC 2.1.2.9
   10-Formyltetrahydrofolate + L-Methionyl-tRNA <-> Tetrahydrofolate + N-Formylmethionyl-tRNA  (system)
   Genes: g2575
   Note: Included by getKEGGModelFromOrganism (using HMMs)

15. L-Phenylalanine:tRNA(Ala) ligase (AMP-forming), EC 6.1.1.20
   ATP + L-Phenylalanine + tRNA(Phe) -> Diphosphate + AMP + L-Phenylalanyl-tRNA(Phe)  (system)
   Genes: g3735 or g3736
   Note: Included by getKEGGModelFromOrganism (using HMMs)

16. L-proline:tRNA(Pro) ligase (AMP-forming), EC 6.1.1.15
   ATP + L-Proline + tRNA(Pro) -> Diphosphate + AMP + L-Prolyl-tRNA(Pro)  (system)
   Genes: g0182
   Note: Included by getKEGGModelFromOrganism (using HMMs)

17. L-Serine:tRNA(Ser) ligase (AMP-forming), EC 6.1.1.11
   ATP + L-Serine + tRNA(Ser) -> Diphosphate + AMP + L-Seryl-tRNA(Ser)  (system)
   Genes: g3219
   Note: Included by getKEGGModelFromOrganism (using HMMs)

18. L-Threonine:tRNA(Thr) ligase (AMP-forming), EC 6.1.1.3
   ATP + L-Threonine + tRNA(Thr) -> Diphosphate + AMP + L-Threonyl-tRNA(Thr)  (system)
   Genes: g3731
   Note: Included by getKEGGModelFromOrganism (using HMMs)

19. L-Tryptophan -tRNA(Trp) ligase (AMP-forming), EC 6.1.1.2
   ATP + L-Tryptophan + tRNA(Trp) -> Diphosphate + AMP + L-Tryptophanyl-tRNA(Trp)  (system)
   Genes: g1330
   Note: Included by getKEGGModelFromOrganism (using HMMs)

20. L-Valine:tRNAVal ligase (AMP-forming), EC 6.1.1.9
   ATP + L-Valine + tRNA(Val) -> Diphosphate + AMP + L-Valyl-tRNA(Val)  (system)
   Genes: g2517
   Note: Included by getKEGGModelFromOrganism (using HMMs)

21. Asp-tRNA(Asn):L-glutamine amido-ligase (ADP-forming), EC 6.3.5.6
   ADP + Orthophosphate + L-Glutamate + L-Asparaginyl-tRNA(Asn) -> H2O + ATP + L-Glutamine + L-Aspartyl-tRNA(Asn)  (system)
   Genes: g0411 or g0482 or g0412 or g0410
   Note: Included by getKEGGModelFromOrganism (using HMMs)

22. L-Aspartate:tRNA(Asp) ligase (AMP-forming), EC 6.1.1.12, 6.1.1.23
   ATP + L-Aspartate + tRNA(Asp) -> Diphosphate + AMP + L-Aspartyl-tRNA(Asp)  (system)
   Genes: g3897
   Note: Included by getKEGGModelFromOrganism (using HMMs)

23. L-glutamate:tRNA(Glu) ligase (AMP-forming), EC 6.1.1.17, 6.1.1.24
   ATP + L-Glutamate + tRNA(Glu) <-> Diphosphate + AMP + L-Glutamyl-tRNA(Glu)  (system)
   Genes: g3024 or g2310
   Note: Included by getKEGGModelFromOrganism (using HMMs)

24. L-serine:tRNASec ligase (AMP-forming), EC 6.1.1.11
   ATP + L-Serine + tRNA(Sec) -> Diphosphate + AMP + L-Seryl-tRNA(Sec)  (system)
   Genes: g3219
   Note: Included by getKEGGModelFromOrganism (using HMMs)